One subsystem of iCBI665 (TrinhLab/ctherm-gem), a genome-scale metabolic model of an organism or community that the file does not name: 4 reactions and 2 genes.
The model file names no subsystems; reactions are grouped by the subsystem or pathway that their identifiers have in BiGG, VMH, KEGG or MetaCyc, so a group may be only a fragment of its pathway.

1. UDP N acetyl D glucosamine N acetyl alpha D muramyloyl L Ala gamma D Glu L Lys D Ala D Ala diphosphoundecaprenol 4 beta N acetylglucosaminlytransferase, EC 2.4.1.227
   UDP-N-acetylglucosamine + MurAc(oyl-L-Ala-D-gamma-Glu-L-Lys-D-Ala-D-Ala)-diphospho- undecaprenol → UDP + Undecaprenyl-diphospho-N-acetylmuramoyl-(N-acetylglucosamine)-L-alanyl-gamma-D-glutamyl-L-lysyl-D-alanyl-D-alanine  (cytosol_0)
   Genes: CLO1313_RS06310_CDS_1

2. Undecaprenyl diphospho N acetylmuramoyl N acetylglucosamine L alanyl gamma D glutamyl L lysyl D alanyl D alanine ammonia ligase ADP forming, EC 6.3.1.2, 6.3.5.-
   ATP + NH3 + Undecaprenyl-diphospho-N-acetylmuramoyl-(N-acetylglucosamine)-L-alanyl-gamma-D-glutamyl-L-lysyl-D-alanyl-D-alanine → ADP + Phosphate + H+ + Undecaprenyl-diphospho-N-acetylmuramoyl-(N-acetylglucosamine)-L-alanyl-D-isoglutaminyl-L-lysyl-D-alanyl-D-alanine  (cytosol_0)
   Genes: unknown gene

3. UDP N acetylmuramoyl L alanyl D glutamate L lysine ligase, EC 6.3.2.7
   ATP + L-Lysine + UDP-N-acetylmuramoyl-L-alanyl-D-glutamate → ADP + Phosphate + H+ + UDP-N-acetylmuramoyl-L-alanyl-gamma-D-glutamyl-L-lysine  (cytosol_0)
   Genes: unknown gene

4. UDP N acetylmuramoyl L alanyl D glutamyl L lysine alanyl D alanine, EC 6.3.2.10
   ATP + Ala-Ala + UDP-N-acetylmuramoyl-L-alanyl-gamma-D-glutamyl-L-lysine → ADP + Phosphate + H+ + UDPMurAc(oyl-L-Ala-D-gamma-Glu-L-Lys-D-Ala-D-Ala)  (cytosol_0)
   Genes: CLO1313_RS06295_CDS_1

Subsystem: Peptidoglycan Metabolism